Lipopolysaccharide biosynthesis in Shewanella oneidensis
Subsystem of Shewanella_oneidensis_MR-1_SEED_model (cshenry/fba_tools), a genome-scale metabolic model of Shewanella oneidensis. It holds 18 reactions and 13 genes.
The model file names no subsystems; reactions are grouped by the subsystem or pathway that their identifiers have in BiGG, VMH, KEGG or MetaCyc, so a group may be only a fragment of its pathway.

1. phosphoenolpyruvate D arabinose 5 phosphate C 1 carboxyvinyltransferase phosphate hydrolysing 2 carboxy 2 oxoethyl forming (rxn02331_c0), EC 2.5.1.55, 4.1.2.16
   H2O + Phosphoenolpyruvate + D-Arabinose5-phosphate → Phosphate + 3-Deoxy-D-manno-octulosonate8-phosphate  (cytosol_0)
   Genes: fig|211586.9.peg.3440

2. 3-Deoxy-D-manno-octulosonate-8-phosphate 8-phosphohydrolase (rxn02404_c0), EC 3.1.3.45
   H2O + 3-Deoxy-D-manno-octulosonate8-phosphate → Phosphate + KDO  (cytosol_0)
   Genes: fig|211586.9.peg.3558

3. CTP:3-deoxy-D-manno-octulosonate cytidylyltransferase (rxn02405_c0), EC 2.7.7.38
   CTP + KDO → PPi + H+ + CMP-KDO  (cytosol_0)
   Genes: fig|211586.9.peg.2209 or fig|211586.9.peg.1470

4. CMP 3 deoxy D manno oct 2 ulosonate lipid IVA 3 deoxy D manno oct 2 ulosonate transferase (rxn03182_c0), EC 2.4.99.12
   Lipid IV(A) + CMP-KDO → KDO-lipid IV(A) + H+ + CMP  (cytosol_0)
   Genes: unknown gene

5. CMP 3 deoxy D manno oct 2 ulosonate KDO lipid IVA 3 deoxy D manno oct 2 ulosonate transferase (rxn03439_c0), EC 2.4.99.13
   KDO-lipid IV(A) + CMP-KDO → H+ + CMP + kdo2-lipid iva  (cytosol_0)
   Genes: unknown gene

6. Endotoxin Synthesis (lauroyl transferase) (rxn06865_c0), EC 2.3.1.-, 2.3.1.241
   kdo2-lipid iva + Dodecanoyl-ACP → Lauroyl-KDO2-lipid IV(A) + ACP  (cytosol_0)
   Genes: fig|211586.9.peg.3368 or fig|211586.9.peg.1871

7. Endotoxin Synthesis (myristoyl transferase) (rxn06848_c0), EC 2.3.1.-
   Myristoyl-ACP + Lauroyl-KDO2-lipid IV(A) → kdo2-lipid a + ACP  (cytosol_0)
   Genes: unknown gene

8. 3 Hydroxytetradecanoly acyl carrier protein UDP N acetyl glucosamine 3 O 3 hydroxytetradecanoyltransferase (rxn06729_c0), EC 2.3.1.129
   UDP-N-acetylglucosamine + H+ + HMA → UDP-3-O-(beta-hydroxymyristoyl)-N-acetylglucosamine + ACP  (cytosol_0)
   Genes: fig|211586.9.peg.1477

9. UDP 3 O 3R 3 hydroxymyristoyl N acetylglucosamine amidohydrolase (rxn03146_c0), EC 3.5.1.108
   H2O + UDP-3-O-(beta-hydroxymyristoyl)-N-acetylglucosamine ⇌ Acetate + UDP-3-O-(beta-hydroxymyristoyl)-D-glucosamine  (cytosol_0)
   Genes: fig|211586.9.peg.3773

10. 3R 3 hydroxymyristoyl acyl carrier protein UDP 3 O 3R 3 hydroxymyristoyl alpha D glucosamine N acetyltransferase (rxn06723_c0), EC 2.3.1.191
   UDP-3-O-(beta-hydroxymyristoyl)-D-glucosamine + HMA → UDP-2,3-bis(3-hydroxytetradecanoyl)glucosamine + ACP  (cytosol_0)
   Genes: fig|211586.9.peg.1475

11. UDP 2 3 bis3 hydroxytetradecanoylglucosamine 2 3 bis 3 hydroxytetradecanoyl alpha D glucosaminyl 1 phosphate 2 3 bis3 hydroxytetradecanoyl glucosaminyltransferase (rxn03159_c0), EC 2.4.1.182
   UDP-2,3-bis(3-hydroxytetradecanoyl)glucosamine + Lipid X ⇌ UDP + Lipid A disaccharide  (cytosol_0)
   Genes: fig|211586.9.peg.1478

12. ATP 2 3 2 3 tetrakis3 hydroxytetradecanoyl D glucosaminyl beta D 1 6 glucosaminyl alpha phosphate 4 O phosphotransferase (rxn03181_c0), EC 2.7.1.130
   ATP + Lipid A disaccharide ⇌ ADP + H+ + Lipid IV(A)  (cytosol_0)
   Genes: fig|211586.9.peg.2512

13. UDP 2 3 bis3R 3 hydroxymyristoyl alpha D glucosamine 2 3 bis3R 3 hydroxymyristoyl beta D glucosaminyl 1 phosphate phosphohydrolase (rxn03130_c0), EC 3.6.1.54
   H2O + UDP-2,3-bis(3-hydroxytetradecanoyl)glucosamine → 2 H+ + UMP + Lipid X  (cytosol_0)
   Genes: fig|211586.9.peg.1603

14. D glycero beta D manno heptose 7 phosphate aldose ketose isomerase (rxn03917_c0), EC 5.3.1.28
   Sedoheptulose7-phosphate → D-Glycero-D-manno-heptose7-phosphate  (cytosol_0)
   Genes: unknown gene

15. ATP D glycero beta D manno heptose 7 phosphate 1 phosphotransferase (rxn03918_c0), EC 2.7.1.167
   D-Glycero-D-manno-heptose7-phosphate + ATP → H+ + D-Glycero-D-manno-heptose1-7-bisphosphate + ADP  (cytosol_0)
   Genes: unknown gene

16. D glycero beta D manno heptose 1 7 bisphosphate 7 phosphohydrolase (rxn03919_c0), EC 3.1.3.82
   H2O + D-Glycero-D-manno-heptose1-7-bisphosphate → Phosphate + D-Glycero-D-manno-heptose1-phosphate  (cytosol_0)
   Genes: fig|211586.9.peg.2554

17. ATP D glycero beta D manno heptose 1 phosphate adenylyltransferase (rxn03916_c0), EC 2.7.7.70
   ATP + D-Glycero-D-manno-heptose1-phosphate → ADP-D-glycero-D-manno-heptose + PPi  (cytosol_0)
   Genes: unknown gene

18. ADP-D-glycero-D-manno-heptose 6-epimerase (rxn03511_c0), EC 5.1.3.20
   ADP-D-glycero-D-manno-heptose → ADP-L-glycero-D-manno-heptose  (cytosol_0)
   Genes: unknown gene

Genes: fig|211586.9.peg.2512, fig|211586.9.peg.3440, fig|211586.9.peg.3558, fig|211586.9.peg.2554, fig|211586.9.peg.1478, fig|211586.9.peg.1475, fig|211586.9.peg.3773, fig|211586.9.peg.2209, fig|211586.9.peg.1470, fig|211586.9.peg.3368, fig|211586.9.peg.1871, fig|211586.9.peg.1477, fig|211586.9.peg.1603